Carbon fixation in photosynthetic organisms in Bacillus cereus subsp. cytotoxis (strain NVH 391-98)
Subsystem of Path2Models BMID000000141238, a genome-scale metabolic model of Bacillus cereus subsp. cytotoxis (strain NVH 391-98). It holds 23 reactions and 34 genes.
The model assigns no subsystems; reactions are grouped by the KEGG pathway of their KEGG reaction, so a group may be only a fragment of its pathway. Arrows are two-way because the pipeline did not curate directions.

reaction | equation | compartment | EC | gene rule | PMID
MNXR2184_i: D-fructose-1,6-bisphosphate D-glyceraldehyde-3-phosphate-lyase (glycerone-phosphate-forming) | D-fructofuranose 1,6-bisphosphate(4-) ⇌ D-glyceraldehyde 3-phosphate + glycerone phosphate | intracellular | 4.1.2.13 | BCER98_RS19435 [Bcer98_3856] or MetaCyc_GH2A_3990_MONOMER | -
MNXR2549_i: D-glyceraldehyde-3-phosphate:NAD+ oxidoreductase (phosphorylating) | H(+) + NADH(2-) + 3-phosphonato-D-glyceroyl phosphate(4-) ⇌ D-glyceraldehyde 3-phosphate + NAD(+) + phosphate | intracellular | 1.2.1.12, 1.2.1.13, 1.2.1.59 | BCER98_RS16475 [Bcer98_3268] or gap [Bcer98_3682] or MetaCyc_GH2A_3817_MONOMER | -
MNXR5115_i: D-glyceraldehyde-3-phosphate aldose-ketose-isomerase | glycerone phosphate ⇌ D-glyceraldehyde 3-phosphate | intracellular | 5.3.1.1 | tpiA [Bcer98_3680] or MetaCyc_GH2A_3815_MONOMER | -
MNXR56324_i: Sedoheptulose-7-phosphate:D-glyceraldehyde-3-phosphate glycolaldehyde transferase | sedoheptulose 7-phosphate(2-) + D-glyceraldehyde 3-phosphate ⇌ D-xylulose 5-phosphate(2-) + D-ribose 5-phosphate | intracellular | 2.2.1.1 | tkt [Bcer98_2336] or MetaCyc_GH2A_2445_MONOMER | -
MNXR55894_i: D-ribose-5-phosphate aldose-ketose-isomerase | D-ribulose 5-phosphate(2-) ⇌ D-ribose 5-phosphate | intracellular | 5.3.1.20, 5.3.1.6 | rpiB [Bcer98_3837] or MetaCyc_GH2A_3972_MONOMER | -
MNXR4653_i: D-Ribulose-5-phosphate 3-epimerase | D-xylulose 5-phosphate(2-) ⇌ D-ribulose 5-phosphate(2-) | intracellular | 5.1.3.1 | rpe [Bcer98_2512] or MetaCyc_GH2A_2620_MONOMER | -
MNXR8268_i: ATP:D-ribulose-5-phosphate 1-phosphotransferase | H(+) + D-ribulose 1,5-bisphosphate(4-) + ADP ⇌ D-ribulose 5-phosphate(2-) + ATP | intracellular | 2.7.1.19 | MetaCyc_GH2A_2046_MONOMER | -
MNXR35646_i: D-Fructose 6-phosphate:D-glyceraldehyde-3-phosphate glycolaldehyde transferase | D-xylulose 5-phosphate(2-) + D-erythrose 4-phosphate(2-) ⇌ D-glyceraldehyde 3-phosphate + beta-D-fructofuranose 6-phosphate(2-) | intracellular | 2.2.1.1 | tkt [Bcer98_2336] or MetaCyc_GH2A_2445_MONOMER | -
MNXR2550_i: D-glyceraldehyde-3-phosphate:NADP+ oxidoreductase (phosphorylating) | H(+) + 3-phosphonato-D-glyceroyl phosphate(4-) + NADPH ⇌ NADP(+) + D-glyceraldehyde 3-phosphate + phosphate | intracellular | 1.2.1.13, 1.2.1.59 | BCER98_RS16475 [Bcer98_3268] or gap [Bcer98_3682] or MetaCyc_GH2A_3817_MONOMER or MetaCyc_GH2A_3378_MONOMER | -
MNXR5894_i: D-Xylulose 5-phosphate D-glyceraldehyde-3-phosphate-lyase (adding phosphate; acetyl-phosphate-forming) | H2O + acetyl phosphate(2-) + D-glyceraldehyde 3-phosphate ⇌ D-xylulose 5-phosphate(2-) + phosphate | intracellular | 4.1.2.22, 4.1.2.9 | - | -
MNXR3468_i: (S)-malate:NADP+ oxidoreductase | H(+) + oxaloacetate + NADPH ⇌ NADP(+) + (S)-malate | intracellular | 1.1.1.299, 1.1.1.82 | mdh [Bcer98_3276] | -
MNXR3464_i: (S)-malate:NAD+ oxidoreductase | H(+) + NADH(2-) + oxaloacetate ⇌ NAD(+) + (S)-malate | intracellular | 1.1.1.299, 1.1.1.37, 1.1.1.38 | mdh [Bcer98_3276] or MetaCyc_GH2A_13_MONOMER | -
MNXR3470_i: (S)-malate:NAD+ oxidoreductase (decarboxylating) | NAD(+) + (S)-malate ⇌ NADH(2-) + CO(2) + pyruvate | intracellular | 1.1.1.38, 1.1.1.39, 1.1.1.40, 4.1.1.3 | BCER98_RS02865 [Bcer98_0499] or BCER98_RS16570 [Bcer98_3287] or MetaCyc_GH2A_587_MONOMER or MetaCyc_GH2A_3397_MONOMER | -
MNXR4383_i: ATP:oxaloacetate carboxy-lyase (transphosphorylating;phosphoenolpyruvate-forming) | CO(2) + ADP + phosphoenolpyruvate ⇌ ATP + oxaloacetate | intracellular | 4.1.1.49 | pckA [Bcer98_3438] or MetaCyc_GH2A_3548_MONOMER | -
MNXR32641_i: L-Aspartate:2-oxoglutarate aminotransferase | oxaloacetate + L-glutamate ⇌ 2-oxoglutarate + L-aspartate(1-) | intracellular | 2.6.1.1 | BCER98_RS06760 [Bcer98_1268] or MetaCyc_GH2A_1380_MONOMER or MetaCyc_GH2A_2099_MONOMER | -
MNXR32635_i: L-Alanine:2-oxoglutarate aminotransferase | pyruvate + L-glutamate ⇌ 2-oxoglutarate + L-alanine zwitterion | intracellular | 2.6.1.2 | ald [Bcer98_0509] or ald [Bcer98_3299] or BCER98_RS06760 [Bcer98_1268] | -
MNXR4381_i: phosphate:oxaloacetate carboxy-lyase (adding phosphate;phosphoenolpyruvate-forming) | H(+) + oxaloacetate + phosphate ⇌ CO(2) + H2O + phosphoenolpyruvate | intracellular | 4.1.1.31 | pckA [Bcer98_3438] | -
MNXR3471_i: (S)-Malate:NADP+ oxidoreductase(oxaloacetate-decarboxylating) | CO(2) + pyruvate + NADPH ⇌ NADP(+) + (S)-malate | intracellular | 1.1.1.38, 1.1.1.39, 1.1.1.40, 4.1.1.3 | MetaCyc_GH2A_587_MONOMER | -
MNXR4589_i: 3-phospho-D-glycerate carboxy-lyase (dimerizing; D-ribulose-1,5-bisphosphate-forming) | 2 H(+) + 2 3-phospho-D-glycerate ⇌ D-ribulose 1,5-bisphosphate(4-) + CO(2) + H2O | intracellular | 4.1.1.39 | MetaCyc_GH2A_2843_MONOMER | -
MNXR39683_i: D-Fructose-1,6-bisphosphate 1-phosphohydrolase | H2O + D-fructofuranose 1,6-bisphosphate(4-) ⇌ beta-D-fructofuranose 6-phosphate(2-) + phosphate | intracellular | 3.1.3.11 | glpX [Bcer98_3560] or glpX [Bcer98_3854] or pfkA [Bcer98_3283] or MetaCyc_GH2A_3694_MONOMER or MetaCyc_GH2A_3988_MONOMER | -
MNXR2186_i: Sedoheptulose 1,7-bisphosphate D-glyceraldehyde-3-phosphate-lyase | D-erythrose 4-phosphate(2-) + glycerone phosphate ⇌ sedoheptulose 1,7-bisphosphate(4-) | intracellular | 4.1.2.-, 4.1.2.13 | BCER98_RS19435 [Bcer98_3856] or MetaCyc_GH2A_3990_MONOMER | -
MNXR6398_i: Sedoheptulose 1,7-bisphosphate 1-phosphohydrolase | sedoheptulose 7-phosphate(2-) + phosphate ⇌ sedoheptulose 1,7-bisphosphate(4-) + H2O | intracellular | 3.1.3.11, 3.1.3.37 | MetaCyc_GH2A_3988_MONOMER | -
MNXR4189_i: ATP:3-phospho-D-glycerate 1-phosphotransferase | 3-phosphonato-D-glyceroyl phosphate(4-) + ADP ⇌ 3-phospho-D-glycerate + ATP | intracellular | 2.7.2.3 | BCER98_RS18590 [Bcer98_3681] or MetaCyc_GH2A_3816_MONOMER | -

Genes: BCER98_RS19435, MetaCyc_GH2A_3990_MONOMER, BCER98_RS16475, gap, MetaCyc_GH2A_3817_MONOMER, tpiA, MetaCyc_GH2A_3815_MONOMER, glpX, pfkA, MetaCyc_GH2A_3694_MONOMER, MetaCyc_GH2A_3988_MONOMER, BCER98_RS18590, MetaCyc_GH2A_3816_MONOMER, pckA, MetaCyc_GH2A_3548_MONOMER, mdh, MetaCyc_GH2A_13_MONOMER, tkt, MetaCyc_GH2A_2445_MONOMER, rpiB, MetaCyc_GH2A_3972_MONOMER, rpe, MetaCyc_GH2A_2620_MONOMER, BCER98_RS06760, MetaCyc_GH2A_1380_MONOMER, MetaCyc_GH2A_2099_MONOMER, BCER98_RS02865, BCER98_RS16570, MetaCyc_GH2A_587_MONOMER, MetaCyc_GH2A_3397_MONOMER, MetaCyc_GH2A_3378_MONOMER, ald, MetaCyc_GH2A_2843_MONOMER, MetaCyc_GH2A_2046_MONOMER